Transport in Asaia bogorensis NBRC 16594
Subsystem of KBase model GCF_001547995.1, a genome-scale metabolic model of Asaia bogorensis NBRC 16594. It holds 57 reactions and 42 genes.
The model file names no subsystems; reactions are grouped by the subsystem or pathway that their identifiers have in BiGG, VMH, KEGG or MetaCyc, so a group may be only a fragment of its pathway.

1. Transport of dicarboxylates, extracellular (rxn05561_c0), EC 2.A.56.-.-
   H+ [extracellular space] + Fumarate [extracellular space] <-> H+ [cytosol] + Fumarate [cytosol]
   Genes: dctA [Asbog_RS06200] and Asbog_RS00655

2. Transport of succinate, extracellular (rxn05654_c0), EC 2.A.56.-.-
   Succinate [extracellular space] + H+ [extracellular space] <-> Succinate [cytosol] + H+ [cytosol]
   Genes: dctA [Asbog_RS06200] and Asbog_RS00655

3. L-methionine R-oxide transport via ABC system (rxn05614_c0)
   H2O [cytosol] + ATP [cytosol] + L-methionine R-oxide [extracellular space] -> ADP [cytosol] + Phosphate [cytosol] + H+ [cytosol] + L-methionine R-oxide [cytosol]
   Genes: Asbog_RS01110 and Asbog_RS01120

4. Lead (Pb+2) ABC transporter (rxn10344_c0)
   H2O [cytosol] + ATP [cytosol] + Pb [cytosol] -> ADP [cytosol] + Phosphate [cytosol] + H+ [cytosol] + Pb [extracellular space]
   Genes: Asbog_RS07240

5. oligopeptide-transporting ATPase (rxn05542_c0), EC 3.6.3.23, 3.A.1.5.-
   H2O [cytosol] + ATP [cytosol] + L-alanylglycine [extracellular space] -> ADP [cytosol] + Phosphate [cytosol] + H+ [cytosol] + L-alanylglycine [cytosol]
   Genes: Asbog_RS03470 or Asbog_RS04085

6. Dipeptide transport via ABC system (ala-thr) (rxn05545_c0), EC 3.A.1.5.-
   H2O [cytosol] + ATP [cytosol] + ala-L-Thr-L [extracellular space] -> ADP [cytosol] + Phosphate [cytosol] + H+ [cytosol] + ala-L-Thr-L [cytosol]
   Genes: Asbog_RS03470 or Asbog_RS04085

7. phosphate ABC transporter permease protein (rxn11268_c0)
   PPi [cytosol] + H+ [cytosol] -> PPi [extracellular space] + H+ [extracellular space]
   Genes: Asbog_RS00440

8. Dipeptide transport via ABC system (ala-glu) (rxn05541_c0), EC 3.A.1.5.-
   H2O [cytosol] + ATP [cytosol] + ala-L-glu-L [extracellular space] -> ADP [cytosol] + Phosphate [cytosol] + H+ [cytosol] + ala-L-glu-L [cytosol]
   Genes: Asbog_RS03470 or Asbog_RS04085

9. salicin transport via PEP:Pyr PTS (rxn05647_c0)
   Phosphoenolpyruvate [cytosol] + Salicin [extracellular space] <-> Pyruvate [cytosol] + Salicin-6P [cytosol]
   Genes: ptsP [Asbog_RS02410]

10. oligopeptide-transporting ATPase (rxn05539_c0), EC 3.6.3.23, 3.A.1.5.-
   H2O [cytosol] + ATP [cytosol] + Cys-Gly [extracellular space] -> ADP [cytosol] + Phosphate [cytosol] + H+ [cytosol] + Cys-Gly [cytosol]
   Genes: Asbog_RS03470 or Asbog_RS04085

11. Ammonia transport via diffusion (rxn05466_c0)
   NH3 [extracellular space] <-> NH3 [cytosol]
   Genes: Asbog_RS02350

12. nickel transport via ABC system (rxn05174_c0), EC 3.6.3.24, 7.2.2.i
   H2O [cytosol] + ATP [cytosol] + Ni2+ [extracellular space] -> ADP [cytosol] + Phosphate [cytosol] + H+ [cytosol] + Ni2+ [cytosol]
   Genes: Asbog_RS11785

13. oligopeptide-transporting ATPase (rxn05535_c0), EC 3.6.3.23, 3.A.1.5.-
   H2O [cytosol] + ATP [cytosol] + Gly-Met [extracellular space] -> ADP [cytosol] + Phosphate [cytosol] + H+ [cytosol] + Gly-Met [cytosol]
   Genes: Asbog_RS03470 or Asbog_RS04085

14. cytochrome oxidase bo3 (ubiquinol-8: 2.5 protons) (rxn10113_c0)
   0.5 O2 [cytosol] + 2.5 H+ [cytosol] + Ubiquinol-8 [cytosol] -> H2O [cytosol] + 2.5 H+ [extracellular space] + Ubiquinone-8 [cytosol]
   Genes: (cyoA [Asbog_RS08720] and Asbog_RS02865) or (cyoC [Asbog_RS08710] and Asbog_RS02855) or (cyoD [Asbog_RS02850] and cyoD [Asbog_RS08705]) or (Asbog_RS02860 and cyoB [Asbog_RS08715]) or (cydB [Asbog_RS04375] and Asbog_RS04380) or cydC [Asbog_RS06150]

15. oligopeptide-transporting ATPase (rxn05533_c0), EC 3.6.3.23, 3.A.1.5.-
   H2O [cytosol] + ATP [cytosol] + ala-L-asp-L [extracellular space] -> ADP [cytosol] + Phosphate [cytosol] + H+ [cytosol] + ala-L-asp-L [cytosol]
   Genes: Asbog_RS03470 or Asbog_RS04085

16. Gly-Phe ABC transporters (rxn12850_c0), EC 3.A.1.5.-
   H2O [cytosol] + ATP [cytosol] + Gly-Phe [extracellular space] -> ADP [cytosol] + Phosphate [cytosol] + H+ [cytosol] + Gly-Phe [cytosol]
   Genes: Asbog_RS03470 or Asbog_RS04085

17. Gly-Cys ABC transporters (rxn12848_c0), EC 3.A.1.5.-
   H2O [cytosol] + ATP [cytosol] + Gly-Cys [extracellular space] -> ADP [cytosol] + Phosphate [cytosol] + H+ [cytosol] + Gly-Cys [cytosol]
   Genes: Asbog_RS03470 or Asbog_RS04085

18. oligopeptide-transporting ATPase (rxn05547_c0), EC 3.6.3.23, 3.A.1.5.-
   H2O [cytosol] + ATP [cytosol] + Gly-Gln [extracellular space] -> ADP [cytosol] + Phosphate [cytosol] + H+ [cytosol] + Gly-Gln [cytosol]
   Genes: Asbog_RS03470 or Asbog_RS04085

19. ATP phosphohydrolase (vitamin B12-importing) (rxn05515_c0), EC 3.6.3.33
   H2O [cytosol] + ATP [cytosol] + Vitamin B12r [extracellular space] -> ADP [cytosol] + Phosphate [cytosol] + H+ [cytosol] + Vitamin B12r [cytosol]
   Genes: Asbog_RS02025

20. D-galactonate transport via proton symport, reversible (rxn10160_c0)
   H+ [extracellular space] + D-Galactonate [extracellular space] <-> H+ [cytosol] + D-Galactonate [cytosol]
   Genes: Asbog_RS04715

21. monosaccharide-transporting ATPase (rxn05549_c0), EC 3.6.3.17
   H2O [cytosol] + ATP [cytosol] + Thyminose [extracellular space] -> ADP [cytosol] + Phosphate [cytosol] + H+ [cytosol] + Thyminose [cytosol]
   Genes: Asbog_RS06650 and Asbog_RS05345 and Asbog_RS02225 and Asbog_RS06640

22. Arsenate transporter (rxn05506_c0)
   Arsenate [cytosol] -> Arsenate [extracellular space]
   Genes: Asbog_RS04015

23. Inorganic phosphate transporter (rxn05312_c0), EC 2.A.20.-.-
   Phosphate [cytosol] + H+ [cytosol] -> Phosphate [extracellular space] + H+ [extracellular space]
   Genes: Asbog_RS00440

24. L-tryptophan transport in via proton symport (rxn05663_c0), EC 2.A.3.1.-
   L-Tryptophan [extracellular space] + H+ [extracellular space] <-> L-Tryptophan [cytosol] + H+ [cytosol]
   Genes: Asbog_RS02960

25. Gly-Try ABC transporters (rxn12851_c0), EC 3.A.1.5.-
   H2O [cytosol] + ATP [cytosol] + Gly-Tyr [extracellular space] -> ADP [cytosol] + Phosphate [cytosol] + H+ [cytosol] + Gly-Tyr [cytosol]
   Genes: Asbog_RS03470 or Asbog_RS04085

26. Proton sodium antiport (rxn05209_c0)
   H+ [cytosol] + Na+ [extracellular space] <-> H+ [extracellular space] + Na+ [cytosol]
   Genes: Asbog_RS13250 or Asbog_RS13250

27. cobalt transport in/out via permease (no H+) (rxn10474_c0)
   Co2+ [cytosol] <-> Co2+ [extracellular space]
   Genes: Asbog_RS13860 and Asbog_RS13650

28. L-methionine S-oxide transport via ABC system (rxn05613_c0)
   H2O [cytosol] + ATP [cytosol] + L-Methionine S-oxide [extracellular space] -> ADP [cytosol] + Phosphate [cytosol] + H+ [cytosol] + L-Methionine S-oxide [cytosol]
   Genes: Asbog_RS01110 and Asbog_RS01120

29. chlorideion transport out via diffusion (rxn10473_c0)
   Cl- [cytosol] <-> Cl- [extracellular space]
   Genes: Asbog_RS02510 and Asbog_RS02810

30. Transport of a-ketoglutarate, extracellular (rxn05493_c0), EC 2.A.1.6.-
   2-Oxoglutarate [extracellular space] + H+ [extracellular space] <-> 2-Oxoglutarate [cytosol] + H+ [cytosol]
   Genes: Asbog_RS01600

31. oligopeptide-transporting ATPase (rxn05544_c0), EC 3.6.3.23, 3.A.1.5.-
   H2O [cytosol] + ATP [cytosol] + Ala-Leu [extracellular space] -> ADP [cytosol] + Phosphate [cytosol] + H+ [cytosol] + Ala-Leu [cytosol]
   Genes: Asbog_RS03470 or Asbog_RS04085

32. ethanolamine transport in/out via proton symport (rxn05551_c0), EC 2.A.3.5.-
   H+ [extracellular space] + Aminoethanol [extracellular space] <-> H+ [cytosol] + Aminoethanol [cytosol]
   Genes: eat [Asbog_RS07340]

33. oligopeptide-transporting ATPase (rxn05537_c0), EC 3.6.3.23
   H2O [cytosol] + ATP [cytosol] + gly-asp-L [extracellular space] -> ADP [cytosol] + Phosphate [cytosol] + H+ [cytosol] + gly-asp-L [cytosol]
   Genes: Asbog_RS03470 or Asbog_RS04085

34. nitrate transport in via proton symport (rxn05627_c0)
   H+ [extracellular space] + Nitrate [extracellular space] <-> H+ [cytosol] + Nitrate [cytosol]
   Genes: Asbog_RS04725

35. Hypoxanthine ion-coupled transport (rxn05201_c0)
   H+ [extracellular space] + HYXN [extracellular space] <-> H+ [cytosol] + HYXN [cytosol]
   Genes: Asbog_RS12835

36. Dipeptide transport via ABC system (gly-pro-L) (rxn05538_c0), EC 3.A.1.5.-
   H2O [cytosol] + ATP [cytosol] + gly-pro-L [extracellular space] -> ADP [cytosol] + Phosphate [cytosol] + H+ [cytosol] + gly-pro-L [cytosol]
   Genes: Asbog_RS03470 or Asbog_RS04085

37. sulfate transport in via proton symport (rxn05651_c0), EC 2.A.53.-.-
   Sulfate [extracellular space] + H+ [extracellular space] <-> Sulfate [cytosol] + H+ [cytosol]
   Genes: Asbog_RS01350

38. D-ribose transport out via ABC system (rxn05644_c0), EC 3.A.1.2.-
   H2O [cytosol] + ATP [cytosol] + D-Ribose [cytosol] -> ADP [cytosol] + Phosphate [cytosol] + H+ [cytosol] + D-Ribose [extracellular space]
   Genes: Asbog_RS02225 and Asbog_RS05345 and Asbog_RS06650 and Asbog_RS06640

39. Gly-Leu ABC transporters (rxn12849_c0), EC 3.A.1.5.-
   H2O [cytosol] + ATP [cytosol] + Gly-Leu [extracellular space] -> ADP [cytosol] + Phosphate [cytosol] + H+ [cytosol] + Gly-Leu [cytosol]
   Genes: Asbog_RS03470 or Asbog_RS04085

40. TYRt6 (rxn05301_c0), EC 2.A.3.1.-
   H+ [extracellular space] + L-Tyrosine [extracellular space] <-> H+ [cytosol] + L-Tyrosine [cytosol]
   Genes: Asbog_RS02960

41. O2 transport via diffusion (rxn05468_c0)
   O2 [extracellular space] <-> O2 [cytosol]

42. Vitamin ABC transport (rxn05187_c0)
   H2O [cytosol] + ATP [cytosol] + Vitamin B12 [extracellular space] -> ADP [cytosol] + Phosphate [cytosol] + H+ [cytosol] + Vitamin B12 [cytosol]
   Genes: Asbog_RS02025

43. Dipeptide transport via ABC system (gly-glu) (rxn05534_c0)
   H2O [cytosol] + ATP [cytosol] + gly-glu-L [extracellular space] -> ADP [cytosol] + Phosphate [cytosol] + H+ [cytosol] + gly-glu-L [cytosol]
   Genes: Asbog_RS03470 or Asbog_RS04085

44. oligopeptide-transporting ATPase (rxn05540_c0), EC 3.6.3.23, 3.A.1.5.-
   H2O [cytosol] + ATP [cytosol] + Ala-Gln [extracellular space] -> ADP [cytosol] + Phosphate [cytosol] + H+ [cytosol] + Ala-Gln [cytosol]
   Genes: Asbog_RS03470 or Asbog_RS04085

45. Dipeptide transport via ABC system (met-ala) (rxn05536_c0), EC 3.A.1.5.-
   H2O [cytosol] + ATP [cytosol] + met-L-ala-L [extracellular space] -> ADP [cytosol] + Phosphate [cytosol] + H+ [cytosol] + met-L-ala-L [cytosol]
   Genes: Asbog_RS03470 or Asbog_RS04085

46. Dipeptide transport via ABC system (gly-asn) (rxn05546_c0), EC 3.A.1.5.-
   H2O [cytosol] + ATP [cytosol] + gly-asn-L [extracellular space] -> ADP [cytosol] + Phosphate [cytosol] + H+ [cytosol] + gly-asn-L [cytosol]
   Genes: Asbog_RS03470 or Asbog_RS04085

47. oligopeptide-transporting ATPase (rxn05543_c0), EC 3.6.3.23, 3.A.1.5.-
   H2O [cytosol] + ATP [cytosol] + Ala-His [extracellular space] -> ADP [cytosol] + Phosphate [cytosol] + H+ [cytosol] + Ala-His [cytosol]
   Genes: Asbog_RS03470 or Asbog_RS04085

48. PHEt6 (rxn05306_c0), EC 2.A.3.1.-
   L-Phenylalanine [extracellular space] + H+ [extracellular space] <-> L-Phenylalanine [cytosol] + H+ [cytosol]
   Genes: Asbog_RS02960

49. Maltose permease MAL31 (rxn05605_c0), EC 2.A.56.-.-
   H+ [extracellular space] + L-Malate [extracellular space] <-> H+ [cytosol] + L-Malate [cytosol]
   Genes: dctA [Asbog_RS06200] and Asbog_RS00655

50. Myo-inositol transporter 1 (rxn05593_c0)
   H+ [extracellular space] + L-Inositol [extracellular space] <-> H+ [cytosol] + L-Inositol [cytosol]
   Genes: Asbog_RS08620 and Asbog_RS01690

51. CO2 transporter via diffusion (rxn05467_c0)
   CO2 [extracellular space] <-> CO2 [cytosol]

52. Copper transport via ABC system (rxn10481_c0)
   H2O [cytosol] + ATP [cytosol] + Cu2+ [extracellular space] -> ADP [cytosol] + Phosphate [cytosol] + Cu2+ [cytosol] + H+ [cytosol]
   Genes: Asbog_RS07240

53. Copper-transporting ATPase (rxn05528_c0), EC 3.6.3.-, 3.6.3.4, 3.A.3.-.-
   H2O [cytosol] + ATP [cytosol] + Cu2+ [cytosol] -> ADP [cytosol] + Phosphate [cytosol] + Cu2+ [extracellular space] + H+ [cytosol]
   Genes: Asbog_RS07240

54. Mg2+-importing ATPase (rxn10571_c0), EC 3.6.3.2, 7.2.2.m
   H2O [cytosol] + ATP [cytosol] + Mg [extracellular space] -> ADP [cytosol] + Phosphate [cytosol] + H+ [cytosol] + Mg [cytosol]

55. magnesium transport in/out via permease (no H+) (rxn05616_c0), EC 1.A.35.-.-
   Mg [cytosol] <-> Mg [extracellular space]
   Genes: Asbog_RS13860 and Asbog_RS13650

56. EX_pro_L_e (rxn10945_c0)
   L-Proline [cytosol] <-> L-Proline [extracellular space]
   Genes: proP [Asbog_RS00260]

57. L-proline transport in via proton symport (rxn05638_c0)
   H+ [extracellular space] + L-Proline [extracellular space] <-> H+ [cytosol] + L-Proline [cytosol]
   Genes: proP [Asbog_RS00260]